photoautotrophy (WiFuchs/cvmax): Pentose phosphate pathway;Carbon fixation
Organism: an organism or community that the file does not name
4 reactions and 3 genes.
The model file names no subsystems; reactions are grouped by the subsystem or pathway that their identifiers have in BiGG, VMH, KEGG or MetaCyc, so a group may be only a fragment of its pathway.

- alpha-D-Ribose 5-phosphate <=> D-Ribulose 5-phosphate in the chloroplast. ribose-5-phosphate isomerase (EC 5.3.1.6), encoded by maker_Scaffold_1213-augustus-gene-0.26.
- D-Ribulose 5-phosphate <=> D-Xylulose 5-phosphate in the chloroplast. D-Ribulose-5-Phosphate 3-Epimerase (EC 5.1.3.1), encoded by maker_Scaffold_169-augustus-gene-0.64.
- alpha-D-Ribose 5-phosphate + D-Xylulose 5-phosphate <=> D-glyceraldehyde 3-phosphate + Sedoheptulose 7-phosphate in the chloroplast. transketolase 1 (EC 2.2.1.1), encoded by maker_Scaffold_1137-augustus-gene-0.114.
- D-Erythrose 4-phosphate + D-Xylulose 5-phosphate <=> beta-D-Fructose 6-phosphate + D-glyceraldehyde 3-phosphate in the chloroplast. transketolase 2 (EC 2.2.1.1), encoded by maker_Scaffold_1137-augustus-gene-0.114.